Organism: Bos taurus
Category: Metabolite Pathway / Metabolic
Propagated by homology from SMP0020983

## Summary
A triglyceride (TG, triacylglycerol, TAG, or triacylglyceride) is an ester derived from glycerol and three fatty acids. Triglycerides are the main constituents of body fat in humans and other animals, as well as vegetable fat. They are also present in the blood to enable the bidirectional transference of adipose fat and blood glucose from the liver, and are a major component of human skin oils. (Wikipedia) De novo biosynthesis of triglycerides is also known as the phosphatidic acid pathway, and it is mainly associated with the liver and adipose tissue. All membrane-localized enzymes are coloured dark green in the image. First, dihydroxyacetone phosphate (or glycerone phosphate) from glycolysis is used by the cytosolic enzyme glycerol-3-phosphate dehydrogenase [NAD(+)] to synthesize sn-glycerol 3-phosphate. Second, the mitochondrial outer membrane enzyme glycerol-3-phosphate acyltransferase esterifies an acyl-group to the sn-1 position of sn-glycerol 3-phosphate to form 1-acyl-sn-glycerol 3-phosphate (lysophosphatidic acid or LPA). The next three steps are localized to the endoplasmic reticulum membrane. The enzyme 1-acyl-sn-glycerol-3-phosphate acyltransferase converts LPA into phosphatidic acid (1,2-diacyl-sn-glycerol 3-phosphate) by esterifying an acyl-group to the sn-2 position of the glycerol backbone. Next, magnesium-dependent phosphatidate phosphatase catalyzes the conversion of phosphatidic acid into diacylglycerol. Last, the enzyme diacylglycerol O-acyltransferase synthesizes triacylglycerol from diacylglycerol and a fatty acyl-CoA.

## Proteins
Glycerol-3-phosphate dehydrogenase [NAD(+)], cytoplasmic (GPD1, Q5EA88)

## Metabolites
Arachidonyl-CoA; Coenzyme A; DG(14:1(9Z)/20:4(5Z,8Z,11Z,14Z)/0:0); Dihydroxyacetone phosphate; Glycerol 3-phosphate; Gondoyl-CoA; Hydrogen Ion; LysoPA(14:1(9Z)/0:0); Myristoleoyl-CoA; NAD; NADH; PA(14:1(9Z)/20:4(5Z,8Z,11Z,14Z)); Phosphate; TG(14:1(9Z)/20:4(5Z,8Z,11Z,14Z)/20:1(11Z)); Water

## Reactions among these elements
1. Dihydroxyacetone phosphate + NADH => Glycerol 3-phosphate + NAD; catalyst: Glycerol-3-phosphate dehydrogenase [NAD(+)], cytoplasmic (GPD1)
2. Myristoleoyl-CoA + Glycerol 3-phosphate => Coenzyme A + LysoPA(14:1(9Z)/0:0); catalyst: Glycerol-3-phosphate acyltransferase (GNPAT)
3. LysoPA(14:1(9Z)/0:0) + Arachidonyl-CoA => Coenzyme A + PA(14:1(9Z)/20:4(5Z,8Z,11Z,14Z)); catalyst: 1-Acyl-sn-glycerol-3-phosphate acyltransferase (AGPAT1)
4. PA(14:1(9Z)/20:4(5Z,8Z,11Z,14Z)) + Water => DG(14:1(9Z)/20:4(5Z,8Z,11Z,14Z)/0:0) + Phosphate; catalyst: Phosphatidate phosphatase
5. DG(14:1(9Z)/20:4(5Z,8Z,11Z,14Z)/0:0) + Gondoyl-CoA => TG(14:1(9Z)/20:4(5Z,8Z,11Z,14Z)/20:1(11Z)) + Coenzyme A; catalyst: Diacylglycerol O-acyltransferase

## References
PMID 16305752, PMID 16276094, PMID 11860120, PMID 19393038, PMID 11827942, PMID 12077321

Pathway: De Novo Triacylglycerol Biosynthesis TG(14:1(9Z)/20:4(5Z,8Z,11Z,14Z)/20:1(11Z)) (SMP0154296)